One subsystem of Results_151012_ethanol_0.25_iMM904_NADcorrected_1127_FTHFLm_YPEtoh_g_m_n_c (tlawrence3/Tasmanian-Devil), a genome-scale metabolic model of Saccharomyces cerevisiae S288C: 5 reactions.
The model file names no subsystems; reactions are grouped by the subsystem or pathway that their identifiers have in BiGG, VMH, KEGG or MetaCyc, so a group may be only a fragment of its pathway.

1. 3  4 hydroxyphenyl  lactate formation, EC 1.1.1.222, 1.1.1.237
   3 4 Hydroxyphenyl pyruvate → 3 4 Hydroxyphenyl lactate  (mitochondrion)

2. 4 hydroxycinnamate formation, EC 4.2.1.-
   3 4 Hydroxyphenyl lactate → trans 4 Hydroxycinnamate  (mitochondrion)

3. P coumaroyl CoA formation, EC 6.2.1.12
   trans 4 Hydroxycinnamate + Coenzyme_A → p coumaroyl CoA  (mitochondrion)

4. 4 hydroxybenzoyl CoA formation
   Coenzyme_A + p coumaroyl CoA → 4 hydroxybenoyl CoA + Acetyl_CoA  (mitochondrion)

5. 4 hydroxybenzoate formation, EC 3.1.2.23
   4 hydroxybenoyl CoA → 4_Hydroxybenzoate + Coenzyme_A  (mitochondrion)

Subsystem: Ubiquinone Biosynthesis